D-Glutamine and D-glutamate metabolism in an organism or community that the file does not name
Subsystem of AcholeplasmataceaeBacterium.mdl (vicru93/Community-scale-metabolic-modelling-in-AD), a genome-scale metabolic model of an organism or community that the file does not name. It holds 3 reactions.
The model file names no subsystems; reactions are grouped by the subsystem or pathway that their identifiers have in BiGG, VMH, KEGG or MetaCyc, so a group may be only a fragment of its pathway.

1. UDP-N-acetylmuramate:L-alanine ligase (ADP-forming) (rxn02286_c0), EC 6.3.2.8
   UDP-MurNAc + ATP + L-Alanine => UDP-N-acetylmuramoyl-L-alanine + ADP + Phosphate + H+  (cytosol)

2. UDP-N-acetylmuramoyl-L-alanine:D-glutamate ligase(ADP-forming) (rxn02008_c0), EC 6.3.2.9
   D-Glutamate + ATP + UDP-N-acetylmuramoyl-L-alanine => ADP + Phosphate + H+ + UDP-N-acetylmuramoyl-L-alanyl-D-glutamate  (cytosol)

3. glutamate racemase (rxn00193_c0), EC 5.1.1.3
   L-Glutamate => D-Glutamate  (cytosol)